# Cardiolipin Biosynthesis CL(22:5(7Z,10Z,13Z,16Z,19Z)/18:2(9Z,12Z)/14:0/16:1(9Z)) (SMP0705370)

Organism: Rattus norvegicus
Category: Metabolite Pathway / Metabolic
Propagated by homology from SMP0243406

## Summary
Cardiolipin (CL) is an important component of the inner mitochondrial membrane where it constitutes about 20% of the total lipid composition. It is essential for the optimal function of numerous enzymes that are involved in mitochondrial energy metabolism (Wikipedia). Cardiolipin biosynthesis occurs mainly in the mitochondria, but there also exists an alternative synthesis route for CDP-diacylglycerol that takes place in the endoplasmic reticulum. This second route may supplement this pathway. All membrane-localized enzymes are coloured dark green in the image. First, dihydroxyacetone phosphate (or glycerone phosphate) from glycolysis is used by the cytosolic enzyme glycerol-3-phosphate dehydrogenase [NAD(+)] to synthesize sn-glycerol 3-phosphate. Second, the mitochondrial outer membrane enzyme glycerol-3-phosphate acyltransferase esterifies an acyl-group to the sn-1 position of sn-glycerol 3-phosphate to form 1-acyl-sn-glycerol 3-phosphate (lysophosphatidic acid or LPA). Third, the enzyme 1-acyl-sn-glycerol-3-phosphate acyltransferase converts LPA into phosphatidic acid (PA or 1,2-diacyl-sn-glycerol 3-phosphate) by esterifying an acyl-group to the sn-2 position of the glycerol backbone. PA is then transferred to the inner mitochondrial membrane to continue cardiolipin synthesis. Fourth, magnesium-dependent phosphatidate cytidylyltransferase catalyzes the conversion of PA into CDP-diacylglycerol. Fifth, CDP-diacylglycerol--glycerol-3-phosphate 3-phosphatidyltransferase synthesizes phosphatidylglycerophosphate (PGP). Sixth, phosphatidylglycerophosphatase and protein-tyrosine phosphatase dephosphorylates PGP to form phosphatidylglycerol (PG). Last, cardiolipin synthase catalyzes the synthesis of cardiolipin by transferring a phosphatidyl group from a second CDP-diacylglycerol to PG. It requires a divalent metal cation cofactor.

## References
PMID 15057822, PMID 22673903, PMID 15489334, PMID 15632090